One subsystem of AAA028I14 (joshamilton/Hamilton_acI_2017), a genome-scale metabolic model of an organism or community that the file does not name: 8 reactions and 5 genes.
The model file names no subsystems; reactions are grouped by the subsystem or pathway that their identifiers have in BiGG, VMH, KEGG or MetaCyc, so a group may be only a fragment of its pathway.

- D-Tagatose 6-phosphate <-> D-Tagatose 1,6-biphosphate in the cytosol. ATP:D-tagatose-6-phosphate 1-phosphotransferase (EC 2.7.1.11, 2.7.1.144, 2.7.1.56), encoded by AAA028I14_CDS_887.
- UDP-glucose <-> UDP-galactose in the cytosol. UDPglucose 4-epimerase (EC 5.1.3.2), encoded by AAA028I14_CDS_853.
- UTP + D-Galactose 1-phosphate <-> UDP-galactose in the cytosol. UTP:alpha-D-hexose-1-phosphate uridylyltransferase (EC 2.7.7.10), encoded by AAA028I14_CDS_854.
- Manninotriose -> Galactose + Melibiose in the cytosol. rxn03838 (EC 3.2.1.22), encoded by AAA028I14_CDS_855.
- Galactose <-> D-Galactose 1-phosphate in the cytosol. ATP:D-galactose 1-phosphotransferase (EC 2.7.1.6), encoded by AAA028I14_CDS_852.
- Melibiose <-> D-Glucose + Galactose in the cytosol. alpha-D-Glucoside glucohydrolase (EC 3.2.1.22), encoded by AAA028I14_CDS_855.
- Stachyose -> Galactose + Melitose in the cytosol. a-galactosidase (stachyose) (EC 3.2.1.22), encoded by AAA028I14_CDS_855.
- Melitose -> Sucrose + Galactose in the cytosol. Raffinose galactohydrolase (EC 3.2.1.22), encoded by AAA028I14_CDS_855.

Subsystem: Galactose metabolism